One subsystem of Diaphorobacter-nitroreducens (paromita98/RECONSTRUCTION-OF-GENOME-SCALE-METABOLIC-MODEL), a genome-scale metabolic model of Diaphorobacter nitroreducens: 10 reactions and 1 gene.

1. 10-Formyltetrahydrofolate:L-glutamate ligase (ADP-forming), EC 6.3.2.12
   ATP + L-Glutamate + 10-Formyltetrahydrofolate -> Phosphate + H+ + ADP + 10-Formyl-THF-L-glutamate  (cytosol)
   Genes: NZ_CP016278_1_557413_558681

2. 2-amino-4-hydroxy-6-hydroxymethyl-7,8-dihydropteridine:4-aminobenzoate 2-amino-4-hydroxydihydropteridine-6-methenyltransferase, EC 2.5.1.15
   ABEE + 6-hydroxymethyl dihydropterin -> H2O + Dihydropteroate  (cytosol)

3. 7,8-dihydropteroate:L-glutamate ligase (ADP-forming), EC 6.3.2.12
   ATP + L-Glutamate + Dihydropteroate -> Phosphate + H+ + ADP + Dihydrofolate  (cytosol)
   Genes: NZ_CP016278_1_557413_558681

4. 5,6,7,8-Tetrahydrofolate:NAD+ oxidoreductase, EC 1.5.1.3, 1.5.1.4
   NAD + Tetrahydrofolate <-> H+ + NADH + Dihydrofolate  (cytosol)

5. 5,6,7,8-Tetrahydrofolate:NADP+ oxidoreductase, EC 1.5.1.3, 1.5.1.4
   NADP + Tetrahydrofolate <-> H+ + NADPH + Dihydrofolate  (cytosol)

6. Dihydrofolate:NAD+ oxidoreductase, EC 1.5.1.3, 1.5.1.4
   NAD + Dihydrofolate <-> H+ + NADH + Folate  (cytosol)

7. Dihydrofolate:NADP+ oxidoreductase, EC 1.5.1.3, 1.5.1.4
   H+ + NADPH + Folate -> NADP + Dihydrofolate  (cytosol)

8. 5,6,7,8-tetrahydrofolate:NADP+ oxidoreductase, EC 1.5.1.3, 1.5.1.4
   2 H+ + 2 NADPH + Folate -> 2 NADP + Tetrahydrofolate  (cytosol)

9. 5,6,7,8-Tetrahydrofolate:NAD+ oxidoreductase, EC 1.5.1.3, 1.5.1.4
   2 H+ + 2 NADH + Folate -> 2 NAD + Tetrahydrofolate  (cytosol)

10. 2-amino-4-hydroxy-6-hydroxymethyl-7,8-dihydropteridine-diphosphate:4-aminobenzoate 2-amino-4-hydroxydihydropteridine-6-methenyltransferase, EC 2.5.1.15
   ABEE + 2-Amino-4-hydroxy-6-hydroxymethyl-7-8-dihydropteridinediphosphate -> PPi + H+ + Dihydropteroate  (cytosol)

Subsystem: tetrahydrofolate biosynthesis